Nitrogen metabolism in Ruminococcaceae bacterium UBA1417
Subsystem of 1952283.0 (lanl/friendlyNets), a genome-scale metabolic model of Ruminococcaceae bacterium UBA1417. It holds 3 reactions and 3 genes.
The model file names no subsystems; reactions are grouped by the subsystem or pathway that their identifiers have in BiGG, VMH, KEGG or MetaCyc, so a group may be only a fragment of its pathway.

1. ammonia:NAD+ oxidoreductase (rxn00109_c0), EC 1.7.1.10, 1.7.99.1
   H2O + NAD + NH3 ⇌ Hydroxylamine + NADH + 2 H+  (cytosol)
   Genes: MCX7657712.1

2. reduced ferredoxin:dinitrogen oxidoreductase (ATP-hydrolysing) (rxn06874_c0), EC 1.18.6.1
   N2 + 16 H2O + 16 ATP + 8 Reducedferredoxin → H2 + 16 ADP + 16 Phosphate + 2 NH3 + 6 H+ + 8 Oxidizedferredoxin  (cytosol)
   Genes: MCX7658922.1 or MCX7657313.1

3. carbamate hydro-lyase (rxn05064_c0), EC 3.5.1.110, 4.2.1.104
   Carbamate + 2 H+ → CO2 + NH3  (cytosol)